Glycerolipid metabolism - Edwardsiella sp. EA181011
KEGG pathway edw00561
Organism: Edwardsiella sp. EA181011 (Prokaryotes > Bacteria > Enterobacteria > Edwardsiella)
Genes are placed on KEGG's reference pathway by orthology. The organism may not use every step.
Only part of this genome's gene assignments is listed here.
Class: Metabolism > Lipid metabolism

Reactions
* sn-Glycerol 3-phosphate => 1-Acyl-sn-glycerol 3-phosphate. sn-Glycerol 3-phosphate + Acyl-CoA <=> 1-Acyl-sn-glycerol 3-phosphate + CoA (R00851, EC 2.3.1.15). Catalysed by glycerol-3-phosphate O-acyltransferase: QY76_01740.
* 1-Acyl-sn-glycerol 3-phosphate => Phosphatidate. Phosphatidate + CoA <=> 1-Acyl-sn-glycerol 3-phosphate + Acyl-CoA (R02241, EC 2.3.1.51). Catalysed by 1-acyl-sn-glycerol-3-phosphate acyltransferase: QY76_01815.
* Glycerol => sn-Glycerol 3-phosphate. ATP + Glycerol <=> ADP + sn-Glycerol 3-phosphate (R00847, EC 2.7.1.30). Catalysed by glycerol kinase: glpK (QY76_03375).
* Acyl phosphate + sn-Glycerol 3-phosphate => 1-Acyl-sn-glycerol 3-phosphate. Acyl phosphate + sn-Glycerol 3-phosphate <=> 1-Acyl-sn-glycerol 3-phosphate + Orthophosphate (R12241, EC 2.3.1.275). Catalysed by acyl phosphate:glycerol-3-phosphate acyltransferase: QY76_00615.
* 1,2-Diacyl-sn-glycerol => Phosphatidate. ATP + 1,2-Diacyl-sn-glycerol <=> ADP + Phosphatidate (R02240, EC 2.7.1.107). Catalysed by diacylglycerol kinase (ATP): QY76_01735.
* Digalactosyl-diacylglycerol => 1,2-Diacyl-3-beta-D-galactosyl-sn-glycerol. Digalactosyl-diacylglycerol + H2O <=> 1,2-Diacyl-3-beta-D-galactosyl-sn-glycerol + D-Galactose (R04470, EC 3.2.1.22). Catalysed by alpha-galactosidase: QY76_05300.
* Glycerone => Glycerone phosphate. Phosphoenolpyruvate + Glycerone <=> Pyruvate + Glycerone phosphate (R01012, EC 2.7.1.121). Catalysed by phosphoenolpyruvate---glycerone phosphotransferase subunit DhaK: QY76_14635; phosphoenolpyruvate---glycerone phosphotransferase subunit DhaL: QY76_14630.
* D-Glycerate => 2-Phospho-D-glycerate. D-Glycerate + ATP <=> 2-Phospho-D-glycerate + ADP (R08572, EC 2.7.1.165). Catalysed by glycerate 2-kinase: QY76_03865.
* Acyl-[acyl-carrier protein] => Acyl phosphate. Acyl-[acyl-carrier protein] + Orthophosphate <=> Acyl phosphate + Acyl-carrier protein (R12240, EC 2.3.1.274). Catalysed by phosphate acyltransferase: QY76_09730.
